target_model_Cluster05_otherks_nrps_t1pks (kaist-sbml/gem): genome-scale metabolic model of an organism or community that the file does not name
File target_model_Cluster05_otherks_nrps_t1pks.xml in the GitHub repository kaist-sbml/gem.

The model has 1862 reactions, 1828 metabolites and 1644 genes. Metabolites by compartment: cytoplasm 1422, extracellular 406.

Subsystems (reactions, genes):
- Cell Envelope Biosynthesis: 228, 83
- Exchange: 205, 0
- Cofactor and Prosthetic Group Biosynthesis: 197, 185
- Glycerophospholipid Metabolism: 194, 17
- Transport, Membrane: 162, 346
- Alternate Carbon Metabolism: 97, 175
- Nucleotide Salvage Pathway: 97, 45
- Membrane Lipid Metabolism: 45, 54
- Inorganic Ion Transport and Metabolism: 44, 124
- Arginine and Proline Metabolism: 35, 68
- Valine, Leucine, and Isoleucine Metabolism: 31, 73
- Tyrosine, Tryptophan, and Phenylalanine Metabolism: 28, 31
- Purine and Pyrimidine Biosynthesis: 21, 24
- Glycolysis/Gluconeogenesis: 20, 39
- Metabolism of xenobiotics by cytochrome P450: 19, 8
- Threonine and Lysine Metabolism: 18, 57
- tRNA Charging: 18, 25
- Methionine Metabolism: 17, 16
- Oxidative Phosphorylation: 16, 77
- Pentose Phosphate Pathway: 14, 25
- Histidine Metabolism: 13, 18
- Unassigned: 13, 51
- Galactose metabolism: 13, 6
- Cysteine Metabolism: 11, 24
- Murein Recycling: 11, 9
- Citric Acid Cycle: 10, 23
- Murein Biosynthesis: 10, 9
- Cysteine and methionine metabolism: 9, 7
- Amino sugar and nucleotide sugar metabolism: 9, 13
- Reactions with no subsystem: 9, 36
- Anaplerotic Reactions: 8, 9
- Folate Metabolism: 8, 35
- Glycine and Serine Metabolism: 8, 16
- Fructose and mannose metabolism: 8, 9
- Steroid hormone biosynthesis: 8, 5
- Alanine and Aspartate Metabolism: 7, 22
- Inositol Phosphate Metabolism: 7, 14
- Pyruvate Metabolism: 7, 22
- alpha-Linolenic acid metabolism: 7, 22
- Glycolysis / Gluconeogenesis: 7, 5
- Purine metabolism: 7, 19
- Pyrimidine metabolism: 7, 21
- Propanoate Metabolism: 6, 34
- Starch and sucrose metabolism: 6, 10
- Tryptophan metabolism: 6, 14
- Sphingolipid metabolism: 6, 10
- Benzoate Metabolism: 5, 7
- Glutamate Metabolism: 5, 8
- Nitrogen Metabolism: 5, 19
- Teichoic Acid Biosynthesis: 5, 0
- Ether lipid metabolism: 5, 21
- Glycerophospholipid metabolism: 5, 17
- Tyrosine metabolism: 5, 1
- Glycerolipid metabolism: 5, 12
- Glycine, serine and threonine metabolism: 4, 5
- Porphyrin and chlorophyll metabolism: 4, 9
- Chlorocyclohexane and chlorobenzene degradation: 4, 1
- Glutathione metabolism: 4, 18
- Valine, leucine and isoleucine degradation: 4, 7
- Butanoate Metabolism: 3, 11
- Tropane, piperidine and pyridine alkaloid biosynthesis: 3, 3
- Glycosaminoglycan degradation: 3, 4
- Aminobenzoate degradation: 3, 6
- Chloroalkane and chloroalkene degradation: 3, 1
- Phenylalanine metabolism: 3, 9
- Carotenoid biosynthesis: 3, 1
- Thiamine metabolism: 3, 23
- Glyoxylate Metabolism: 2, 5
- Zeatin biosynthesis: 2, 2
- Atrazine degradation: 2, 1
- beta-Alanine metabolism: 2, 7
- Inositol phosphate metabolism: 2, 4
- Nitrotoluene degradation: 2, 2
- Biosynthesis of unsaturated fatty acids: 2, 1
- Steroid degradation: 2, 5
- Drug metabolism - other enzymes: 2, 1
- Benzoate degradation: 2, 2
- Streptomycin biosynthesis: 2, 3
- Fatty acid biosynthesis: 2, 1
- Limonene and pinene degradation: 2, 6
- Ubiquinone and other terpenoid-quinone biosynthesis: 1, 1
- Nicotinate and nicotinamide metabolism: 1, 48
- Sulfur metabolism: 1, 2
- Glycosphingolipid biosynthesis - globo series: 1, 4
- Arachidonic acid metabolism: 1, 15
- Arginine and proline metabolism: 1, 2
- Histidine metabolism: 1, 1
- Synthesis and degradation of ketone bodies: 1, 1
- Styrene degradation: 1, 2
- Linoleic acid metabolism: 1, 15
- Geraniol degradation: 1, 6
- Pyruvate metabolism: 1, 1
- Riboflavin metabolism: 1, 1
- Biosynthesis of 12-, 14- and 16-membered macrolides: 1, 16
- Ascorbate and aldarate metabolism: 1, 1
- Glycosphingolipid biosynthesis - ganglio series: 1, 1
- Fatty acid elongation: 1, 6
- Penicillin and cephalosporin biosynthesis: 1, 5
- Glyoxylate and dicarboxylate metabolism: 1, 1
- Methane metabolism: 1, 2
- Caffeine metabolism: 1, 1
- One carbon pool by folate: 1, 2
- Other types of O-glycan biosynthesis: 1, 1
- Isoquinoline alkaloid biosynthesis: 1, 1
- Drug metabolism - cytochrome P450: 1, 8

Biomass reaction S. coelicolor biomass objective function - with 75.7 GAM estimate: 0.002236 Siroheme + 0.005397 Riboflavin + 0.083227 UDP-N-acetyl-D-glucosamine + 0.003536 glycerol teichoic acid (n=25), unlinked, D-ala substituted + 0.004431 5-Methyltetrahydrofolate + 0.016297 dGTP + 0.000674 Cu2+ + 7e-06 Molybdate + 0.00416 Triacylglycerol (trihexadecanoyl, n-C16:0) + 0.00274 Nicotinamide adenine dinucleotide phosphate - reduced + 0.004952 Chloride + 0.003472 phosphatidylethanolamine (diante-isoheptadecanoyl, ante-iso-C17:0) + 0.001238 cardiolipin (isotetrahexadecanoyl, iso-C16:0) + 0.07991 L-Histidine + 0.000287 cardiolipin (tetrahexadec-9-enoyl, n-C16:1) + 0.003066 Nicotinamide adenine dinucleotide + 2.7e-05 phosphatidylinositol (ditetradecanoyl, n-C14:0) + 0.000314 1,2-diisoheptadecanoyl-sn-glycerol 3-phosphate + 0.13226 CTP + 0.016297 dATP + 0.12059 L-Methionine + 0.013699 Spermidine + 0.004309 10-Formyltetrahydrofolate + 0.001682 Triacylglycerol (triisoheptadecanoyl, iso-C17:0) + 0.000349 phosphatidylethanolamine (ditetradecanoyl, n-C14:0) + 0.18569 potassium + 0.004614 Triacylglycerol (triisohexadecanoyl, iso-C16:0) + 0.002427 Heme O + 0.000307 nickel + 0.0708 L-Lysine + 0.000293 phosphatidylinositol (diante-isopentadecanoyl, ante-iso-C15:0) + 0.006388 Fe2+ + 0.087643 Trehalose + 0.000125 phosphatidylinositol (diisoheptadecanoyl, iso-C17:0) + 4.2e-05 1,2-dipentadecanoyl-sn-glycerol 3-phosphate + 0.154187 Glycogen + 9.8e-05 cardiolipin (tetratetradecanoyl, n-C14:0) + 0.003536 glycerol teichoic acid (n=25), unlinked, unsubstituted + 0.00446 5,10-Methylenetetrahydrofolate + 0.004185 mycothiol (reduced) + 0.000863 1,2-diisohexadecanoyl-sn-glycerol 3-phosphate + 0.02984 two linked disacharide tetrapeptide murein units (uncrosslinked, middle of chain) + 0.000764 phosphatidylethanolamine (diisotetradecanoyl, iso-C14:0) + 0.003536 glycerol teichoic acid (n=25), unlinked, glucose substituted + 0.030136 two disacharide linked murein units, tetrapeptide corsslinked tetrapeptide (A2pm->D-ala) (middle of chain) + 0.000658 Mn2+ + 0.003933 Triacylglycerol (triante-isopentadecanoyl, ante-iso-C15:0) + 0.005085 S-Adenosyl-L-methionine + 0.008349 Biotin + 2.4e-05 Co2+ + 0.00235 molybdopterin guanine dinucleotide + 0.000324 Zinc + 0.26691 L-Threonine + 0.06539 L-Tyrosine + 0.60978 L-Alanine + 0.003778 phosphatidylethanolamine (diante-isopentadecanoyl, ante-iso-C15:0) + 0.000218 phosphatidylethanolamine (dipentadecanoyl, n-C15:0) + 0.042326 dTTP + 0.37332 L-Proline + 5.9e-05 phosphatidylinositol (diisotetradecanoyl, iso-C14:0) + 0.24831 L-Isoleucine + 0.011698 [2Fe-2S] iron-sulfur cluster + 0.022527 Putrescine + 0.009842 Spermine + 0.019494 1,5-Diaminopentane + 0.002184 phosphatidylethanolamine (diisopentadecanoyl, iso-C15:0) + 6.1e-05 cardiolipin (tetrapentadecanoyl, n-C15:0) + 0.002273 Triacylglycerol (triisopentadecanoyl, iso-C15:0) + 0.004126 Sulfate + 75.8105 ATP + 0.00097 cardiolipin (ante-isotetraheptadecanoyl, ante-iso-C17:0) + 0.003997 phosphatidylethanolamine (dihexadecanoyl, n-C16:0) + 0.004581 5,6,7,8-Tetrahydrofolate + 0.13981 L-Leucine + 0.18599 L-Aspartate + 0.10195 L-Arginine + 0.010787 lipoate (protein bound) + 1.7e-05 phosphatidylinositol (dipentadecanoyl, n-C15:0) + 0.001282 bis-molybdopterin guanine dinucleotide + 0.00258 Menaquinol 9 + 0.55317 Glycine + 0.13521 L-Phenylalanine + 0.000269 phosphatidylinositol (diante-isoheptadecanoyl, ante-iso-C17:0) + 0.001116 cardiolipin (tetrahexadecanoyl, n-C16:0) + 0.000149 1,2-diisotetradecanoyl-sn-glycerol 3-phosphate + 0.004433 phosphatidylethanolamine (diisohexadecanoyl, iso-C16:0) + 0.008253 magnesium + 0.002592 Flavin adenine dinucleotide oxidized + 0.000735 1,2-diante-isopentadecanoyl-sn-glycerol 3-phosphate + 0.001055 cardiolipin (ante-isotetrapentadecanoyl, ante-iso-C15:0) + 0.0002 1,2-dihexadec-9-enoyl-sn-glycerol 3-phosphate + 0.00481 Thiamine diphosphate + 0.000778 1,2-dihexadecanoyl-sn-glycerol 3-phosphate + 0.007428 Fe3+ + 0.000213 cardiolipin (isotetratetradecanoyl, iso-C14:0) + 0.000451 cardiolipin (isotetraheptadecanoyl, iso-C17:0) + 0.004952 Calcium + 0.000344 phosphatidylinositol (diisohexadecanoyl, iso-C16:0) + 0.005849 [4Fe-4S] iron-sulfur cluster + 0.003306 Protoheme + 0.18343 L-Asparagine + 0.22152 L-Valine + 6.8e-05 1,2-ditetradecanoyl-sn-glycerol 3-phosphate + 0.1418 L-Glutamine + 0.008287 Pyridoxal 5'-phosphate + 0.00031 phosphatidylinositol (dihexadecanoyl, n-C16:0) + 0.001026 phosphatidylethanolamine (dihexadec-9enoyl, n-C16:1) + 0.00266 Coenzyme A + 0.001286 Adenosylcobalamin + 71.6244 H2O + 0.166453 UDPgalactose + 0.002744 Nicotinamide adenine dinucleotide phosphate + 0.08069 L-Cysteine + 0.002198 Undecaprenyl diphosphate + 0.25085 L-Glutamate + 8e-05 phosphatidylinositol (dihexadec-9enoyl, n-C16:1) + 0.001068 Triacylglycerol (trihexadec-9-enoyl, n-C16:1) + 0.000169 phosphatidylinositol (diisopentadecanoyl, iso-C15:0) + 0.17554 UTP + 0.000796 Triacylglycerol (triisotetradecanoyl, iso-C14:0) + 0.003062 Nicotinamide adenine dinucleotide - reduced + 0.042326 dCTP + 0.001616 phosphatidylethanolamine (diisoheptadecanoyl, iso-C17:0) + 0.10035 GTP + 0.000364 Triacylglycerol (tritetradecanoyl, n-C14:0) + 0.012379 Ammonium + 0.000676 1,2-diante-isoheptadecanoyl-sn-glycerol 3-phosphate + 0.003614 Triacylglycerol (triante-isoheptadecanoyl, ante-iso-C17:0) + 0.21339 L-Serine + 0.000425 1,2-diisopentadecanoyl-sn-glycerol 3-phosphate + 0.03275 L-Tryptophan + 0.000227 Triacylglycerol (tripentadecanoyl, n-C15:0) + 0.002387 Heme A + 0.00061 cardiolipin (isotetrapentadecanoyl, iso-C15:0) => 76.5855 H+ + 75.7 Phosphate + 0.635847 Diphosphate + 75.7 ADP + 0.24968 UDP